Citrate cycle (TCA cycle) - Wolbachia endosymbiont of Drosophila yakuba
KEGG pathway wey00020
Organism: Wolbachia endosymbiont of Drosophila yakuba (Prokaryotes > Bacteria > Alphaproteobacteria > Wolbachia)
Derived from the reference map by orthology, which does not show that the pathway is active here.
Class: Metabolism > Carbohydrate metabolism

The citrate cycle (TCA cycle, Krebs cycle) is an important aerobic pathway for the final steps of the oxidation of carbohydrates and fatty acids. The cycle starts with acetyl-CoA, the activated form of acetate, derived from glycolysis and pyruvate oxidation for carbohydrates and from beta oxidation of fatty acids. The two-carbon acetyl group in acetyl-CoA is transferred to the four-carbon compound of oxaloacetate to form the six-carbon compound of citrate. In a series of reactions two carbons in citrate are oxidized to CO2 and the reaction pathway supplies NADH for use in the oxidative phosphorylation and other metabolic processes. The pathway also supplies important precursor metabolites including 2-oxoglutarate. At the end of the cycle the remaining four-carbon part is transformed back to oxaloacetate. According to the genome sequence data, many organisms seem to lack genes for the full cycle, but contain genes for specific segments.

## Citrate cycle (TCA cycle, Krebs cycle) (module M00009, complete in this genome)
1. Acetyl-CoA + Oxaloacetate <=> Citrate. Citrate + CoA <=> Acetyl-CoA + H2O + Oxaloacetate (R00351, EC 2.3.3.1). Catalysed by citrate synthase: gltA (wYak_08320).
2. Citrate <=> Isocitrate. Citrate <=> cis-Aconitate + H2O (R01325, EC 4.2.1.3). Catalysed by aconitate hydratase A / 2-methylisocitrate dehydratase: acnA (wYak_03630). Then: Isocitrate <=> cis-Aconitate + H2O (R01900, EC 4.2.1.3). Catalysed by aconitate hydratase A / 2-methylisocitrate dehydratase: acnA. Alternatively: Citrate <=> Isocitrate (R01324, EC 4.2.1.3). Catalysed by aconitate hydratase A / 2-methylisocitrate dehydratase: acnA.
3. Isocitrate => 2-Oxoglutarate. Isocitrate + NADP+ <=> Oxalosuccinate + NADPH + H+ (R01899, EC 1.1.1.42). Catalysed by isocitrate dehydrogenase: wYak_05280. Then: Oxalosuccinate <=> 2-Oxoglutarate + CO2 (R00268, EC 1.1.1.42). Catalysed by isocitrate dehydrogenase: wYak_05280. Alternatively: Isocitrate + NADP+ <=> 2-Oxoglutarate + CO2 + NADPH + H+ (R00267, EC 1.1.1.42). Catalysed by isocitrate dehydrogenase: wYak_05280.
4. 2-Oxoglutarate + Enzyme N6-(lipoyl)lysine => [Dihydrolipoyllysine-residue succinyltransferase] S-succinyldihydrolipoyllysine. 2-Oxoglutarate + Thiamin diphosphate <=> 3-Carboxy-1-hydroxypropyl-ThPP + CO2 (R00621, EC 1.2.4.2). Catalysed by 2-oxoglutarate dehydrogenase E1 component: sucA (wYak_12050). Then: 3-Carboxy-1-hydroxypropyl-ThPP + Enzyme N6-(lipoyl)lysine <=> [Dihydrolipoyllysine-residue succinyltransferase] S-succinyldihydrolipoyllysine + Thiamin diphosphate (R03316, EC 1.2.4.2). Catalysed by 2-oxoglutarate dehydrogenase E1 component: sucA. Alternatively: 2-Oxoglutarate + Enzyme N6-(lipoyl)lysine <=> [Dihydrolipoyllysine-residue succinyltransferase] S-succinyldihydrolipoyllysine + CO2 (R01700, EC 1.2.4.2). Catalysed by 2-oxoglutarate dehydrogenase E1 component: sucA.
5. [Dihydrolipoyllysine-residue succinyltransferase] S-succinyldihydrolipoyllysine <=> Succinyl-CoA + Enzyme N6-(dihydrolipoyl)lysine. Succinyl-CoA + Enzyme N6-(dihydrolipoyl)lysine <=> CoA + [Dihydrolipoyllysine-residue succinyltransferase] S-succinyldihydrolipoyllysine (R02570, EC 2.3.1.61). Catalysed by 2-oxoglutarate dehydrogenase E2 component (dihydrolipoamide succinyltransferase): sucB (wYak_10180).
6. Enzyme N6-(dihydrolipoyl)lysine <=> Enzyme N6-(lipoyl)lysine. Enzyme N6-(dihydrolipoyl)lysine + NAD+ <=> Enzyme N6-(lipoyl)lysine + NADH + H+ (R07618, EC 1.8.1.4). Catalysed by dihydrolipoyl dehydrogenase: lpdA1 (wYak_02080), lpdA2 (wYak_04920).
7. Succinyl-CoA <=> Succinate. ATP + Succinate + CoA <=> ADP + Orthophosphate + Succinyl-CoA (R00405, EC 6.2.1.5). Catalysed by succinyl-CoA synthetase alpha subunit: sucD (wYak_08810); succinyl-CoA synthetase beta subunit: sucC (wYak_08820).
8. Succinate <=> Fumarate. Quinone + Succinate <=> Hydroquinone + Fumarate (R02164, EC 1.3.5.1). Catalysed by succinate dehydrogenase flavoprotein subunit: sdhA (wYak_01150); succinate dehydrogenase iron-sulfur subunit: sdhB (wYak_04710); succinate dehydrogenase cytochrome b subunit: sdhC (wYak_11320); succinate dehydrogenase membrane anchor subunit: sdhD (wYak_11330).
9. Fumarate <=> (S)-Malate. (S)-Malate <=> Fumarate + H2O (R01082, EC 4.2.1.2). Catalysed by fumarate hydratase, class II: fumC (wYak_00690).
10. (S)-Malate <=> Oxaloacetate. (S)-Malate + NAD+ <=> Oxaloacetate + NADH + H+ (R00342, EC 1.1.1.37). Catalysed by malate dehydrogenase: mdh (wYak_08080).

## Pyruvate oxidation, pyruvate => acetyl-CoA (module M00307, complete in this genome)
1. Pyruvate + Thiamin diphosphate => 2-(alpha-Hydroxyethyl)thiamine diphosphate. Pyruvate + Thiamin diphosphate <=> 2-(alpha-Hydroxyethyl)thiamine diphosphate + CO2 (R00014, EC 1.2.4.1). Catalysed by pyruvate dehydrogenase E1 component subunit alpha: pdhA (wYak_01320); pyruvate dehydrogenase E1 component subunit beta: wYak_00850.
2. 2-(alpha-Hydroxyethyl)thiamine diphosphate + Enzyme N6-(lipoyl)lysine <=> [Dihydrolipoyllysine-residue acetyltransferase] S-acetyldihydrolipoyllysine + Thiamin diphosphate (R03270, EC 1.2.4.1). Catalysed by pyruvate dehydrogenase E1 component subunit alpha: pdhA; pyruvate dehydrogenase E1 component subunit beta: wYak_00850.
3. [Dihydrolipoyllysine-residue acetyltransferase] S-acetyldihydrolipoyllysine <=> Acetyl-CoA + Enzyme N6-(dihydrolipoyl)lysine. Acetyl-CoA + Enzyme N6-(dihydrolipoyl)lysine <=> CoA + [Dihydrolipoyllysine-residue acetyltransferase] S-acetyldihydrolipoyllysine (R02569, EC 2.3.1.12). Catalysed by pyruvate dehydrogenase E2 component (dihydrolipoyllysine-residue acetyltransferase): aceF (wYak_08730).
Alternative to steps 1-3: Pyruvate => Acetyl-CoA. Pyruvate + CoA + NAD+ <=> Acetyl-CoA + CO2 + NADH + H+ (R00209, EC 1.2.1.104). Catalysed by pyruvate dehydrogenase E1 component subunit alpha: pdhA; pyruvate dehydrogenase E1 component subunit beta: wYak_00850; dihydrolipoyl dehydrogenase: lpdA1, lpdA2; pyruvate dehydrogenase E2 component (dihydrolipoyllysine-residue acetyltransferase): aceF.
4. Enzyme N6-(dihydrolipoyl)lysine <=> Enzyme N6-(lipoyl)lysine. Reaction R07618 (lpdA1, lpdA2), as in step 6 of module M00009.

## Modules complete in this genome
Citrate cycle, first carbon oxidation, oxaloacetate => 2-oxoglutarate (M00010)
Citrate cycle, second carbon oxidation, 2-oxoglutarate => oxaloacetate (M00011)
Citrate cycle (TCA cycle, Krebs cycle) (M00009)
Pyruvate oxidation, pyruvate => acetyl-CoA (M00307)
